One subsystem of AGORA2 Klebsiella pneumoniae subsp pneumoniae DSM 30104, a genome-scale metabolic model of Klebsiella pneumoniae subsp pneumoniae DSM 30104, version 2.01: 6 reactions and 15 genes.
Reactions are grouped by the subsystem they have in other AGORA2 strains.

reaction | equation | compartment | EC | gene rule | PMID
Retinol Dehydrogenase (All-Trans) | Nicotinamide adenine dinucleotide + All-trans-Retinol ⇌ proton + Nicotinamide adenine dinucleotide - reduced + All-trans-Retinal | cytoplasm | 1.1.1.1, 1.1.1.105 | UUU_RS06620 or UUU_RS01675 or UUU_RS02170 or WP_004151164.1 or UUU_RS07330 or WP_004901183.1 or WP_004177639.1 or WP_032443862.1 or WP_004148105.1 or UUU_RS12490 | -
Retinal Dehydrogenase | Water + Nicotinamide adenine dinucleotide + All-trans-Retinal → 2 proton + Nicotinamide adenine dinucleotide - reduced + all-trans-retinoate | cytoplasm | 1.2.1.36 | UUU_RS0118380 | -
Retinol Isomerase (11-Cis) | All-trans-Retinol ⇌ 11-cis-retinol | cytoplasm | 5.2.1.7 | WP_025860750.1 | -
Long-Chain-Alcohol O-Fatty-Acyltransferase | Palmitoyl-CoA (n-C16:0CoA) + 11-cis-retinol ⇌ 11-Cis-Retinyl-Palmitate + Coenzyme A | cytoplasm | 2.3.1.75, 2.3.1.76, 2.3.1.135 | WP_002913196.1 or UUU_RS0121560 or WP_004149263.1 | -
Acyl-CoA:retinol O-acyltransferase | Acyl coenzyme A + All-trans-Retinol ⇌ Retinyl Ester + Coenzyme A + proton | cytoplasm | - | UUU_RS0121560 or WP_002913196.1 or WP_004149263.1 | -
retinal:NAD+ oxidoreductase | 9-cis-Retinal + Water + Nicotinamide adenine dinucleotide ⇌ 9-cis-retinoate + 2 proton + Nicotinamide adenine dinucleotide - reduced | cytoplasm | - | UUU_RS0118380 | -

Genes: WP_002913196.1, UUU_RS0121560, WP_004149263.1, UUU_RS0118380, UUU_RS06620, UUU_RS01675, UUU_RS02170, WP_004151164.1, UUU_RS07330, WP_004901183.1, WP_004177639.1, WP_032443862.1, WP_004148105.1, UUU_RS12490, WP_025860750.1

Subsystem: Vitamin A metabolism